Triacylglycerol metabolism TG(14:0/15:1(9Z)/15:1(9Z)) (PW007674)

Organism: Saccharomyces cerevisiae S288C
Source: YMDB

Metabolites
Coenzyme A; CDP; Palmitic acid; Glycerol 3-phosphate; Cytidine triphosphate; Glycerol; cerotic acid; hydron; water; phosphate; PA(16:0/16:1(9Z)); DG(14:0/15:1(9Z)/0:0); LPA(14:0/0:0); MG(16:0/0:0/0:0); PA(14:0/15:1(9Z)); TG(14:0/15:1(9Z)/15:1(9Z))